One subsystem of 699034.5.definedminimal (emmamglass/reconstructor), a genome-scale metabolic model of an organism or community that the file does not name: 13 reactions and 21 genes.
The model file names no subsystems; reactions are grouped by the subsystem or pathway that their identifiers have in BiGG, VMH, KEGG or MetaCyc, so a group may be only a fragment of its pathway.
Identifiers like cdf:CD630_15480 are KEGG genes, often of other species, which seem to stand in for this genome's matching genes.

1. Phosphoribosyladenosine Triphosphate:Pyrophosphate Phosphoribosyltransferase, EC 2.4.2.17
   PRPP + ATP => Phosphoribosyl-ATP + PPi + H+  (cytosol)
   Genes: cdf:CD630_15480 or cdc:CD196_1419

2. Phosphoribosyl-Atp Pyrophosphatase, EC 3.6.1.31
   H2O + Phosphoribosyl-ATP => Phosphoribosyl-AMP + PPi + 2 H+  (cytosol)
   Genes: cdc:CD196_1426

3. 1-(5-phospho-D-ribosyl)-AMP 1,6-hydrolase, EC 3.5.4.19
   H2O + Phosphoribosyl-AMP <=> phosphoribosylformiminoaicar-phosphate  (cytosol)
   Genes: cdc:CD196_1426

4. 1-(5-Phosphoribosyl)-5-[(5-Phosphoribosylamino)Methylideneamino]Imidazole-4-Carboxamide Ketol-Isomerase, EC 5.3.1.16
   phosphoribosylformiminoaicar-phosphate <=> phosphoribulosylformimino-AICAR-phosphate  (cytosol)
   Genes: cdc:CD196_1424

5. GLUTAMIDOTRANS-RXN, EC 2.4.2.-, 4.1.3.-, 4.3.2.10
   phosphoribulosylformimino-AICAR-phosphate + L-Glutamine => D-erythro-imidazol-glycerol-phosphate + L-Glutamate + H+ + AICAR  (cytosol)
   Genes: cdc:CD196_1425 or cdc:CD196_1423

6. 5-Amino-2-oxopentanoate:2-oxoglutarate aminotransferase, EC 2.6.1.9
   imidazole acetol-phosphate + L-Glutamate <=> 2-Oxoglutarate + L-histidinol-phosphate  (cytosol)
   Genes: cdf:CD630_15490 or cdc:CD196_2064 or tep:TepRe1_2041

7. HISTIDPHOS-RXN, EC 3.1.3.15
   L-histidinol-phosphate + H2O => Phosphate + L-Histidinol  (cytosol)
   Genes: pste:PSTEL_21570 or cdc:CD196_2054 or ert:EUR_24750 or meku:HUW50_06775 or cdc:CD196_0950 or cdc:CD196_0683

8. Histidinol dehydrogenase, EC 1.1.1.23
   NAD + L-Histidinol <=> NADH + H+ + L-Histidinal  (cytosol)
   Genes: cdf:CD630_15820

9. Histidinal dehydrogenase, EC 1.1.1.23
   L-Histidinal + H2O + NAD <=> L-Histidine + NADH + 2 H+  (cytosol)
   Genes: cdf:CD630_15820

10. 5-Formiminotetrahydrofolate:L-glutamate N-formiminotransferase, EC 2.1.2.5
   5-Formiminotetrahydrofolate + L-Glutamate <=> Tetrahydrofolate + N-Formimino-L-glutamate  (cytosol)
   Genes: bbau:AEM51_01765

11. D-erythro-1-(Imidazol-4-yl)glycerol 3-phosphate hydro-lyase, EC 4.2.1.19
   D-erythro-imidazol-glycerol-phosphate => H2O + imidazole acetol-phosphate  (cytosol)
   Genes: cdc:CD196_1422

12. 4-imidazolone-5-propanoate amidohydrolase, EC 3.5.2.7
   4-Imidazolone-5-propanoate + H2O => N-Formimino-L-glutamate  (cytosol)
   Genes: tpk:JO40_03860 or abi:Aboo_1291

13. Imidazole acetaldehyde:NAD+ oxidoreductase, EC 1.2.1.3
   Imidazole acetaldehyde + H2O + NAD <=> 4-Imidazoleacetate + NADH + 2 H+  (cytosol)
   Genes: cdc:CD196_2070

Genes: cdf:CD630_15480, cdc:CD196_1419, pste:PSTEL_21570, cdc:CD196_2054, ert:EUR_24750, meku:HUW50_06775, cdc:CD196_0950, cdc:CD196_0683, cdc:CD196_1425, cdc:CD196_1423, cdf:CD630_15490, cdc:CD196_2064, tep:TepRe1_2041, tpk:JO40_03860, abi:Aboo_1291, cdc:CD196_1426, cdf:CD630_15820, bbau:AEM51_01765, cdc:CD196_1424, cdc:CD196_2070, cdc:CD196_1422

Subsystem: Histidine metabolism